One subsystem of skm_prot (Jeanne-Got/conquests), a genome-scale metabolic model of an organism or community that the file does not name: 3 reactions and 3 genes.
The model file names no subsystems; reactions are grouped by the subsystem or pathway that their identifiers have in BiGG, VMH, KEGG or MetaCyc, so a group may be only a fragment of its pathway.

reaction | equation | compartment | EC | gene rule | PMID
ascorbic acid oxidase | L-ascorbate + 2 proton + 2 superoxide -> dehydroascorbide(1-) + 2 hydrogen peroxide | cytoplasm | - | - | -
dehydroascorbate reductase | dehydroascorbide(1-) + proton + NADPH(4-) -> L-ascorbate + NADP(3-) | cytoplasm | - | HGNC:16065 or HGNC:4330 or HGNC:13312 | -
Glutathione dehydrogenase (dehydroascorbate reductase) | dehydroascorbide(1-) + 2 glutathionate(1-) -> L-ascorbate + glutathione disulfide(2-) | cytoplasm | 1.8.5.1 | HGNC:4330 or HGNC:16065 or HGNC:16065 | -

Genes: HGNC:16065, HGNC:4330, HGNC:13312

Subsystem: Ascorbate and aldarate metabolism